186192.0 (lanl/friendlyNets): One carbon pool by folate
Organism: Marinithermus hydrothermalis
7 reactions and 5 genes.
The model file names no subsystems; reactions are grouped by the subsystem or pathway that their identifiers have in BiGG, VMH, KEGG or MetaCyc, so a group may be only a fragment of its pathway.

- 5-Methyltetrahydrofolate + NADP ⇌ 5-10-Methylenetetrahydrofolate + NADPH + H+ in the cytosol. 5-methyltetrahydrofolate:NADP+ oxidoreductase (EC 1.5.1.20), encoded by AEB11900.1.
- NADP + 5-10-Methylenetetrahydrofolate ⇌ 5-10-Methenyltetrahydrofolate + NADPH in the cytosol. 5,10-methylenetetrahydrofolate:NADP+ oxidoreductase (EC 1.5.1.5), encoded by AEB11570.1.
- H2O + 5-10-Methenyltetrahydrofolate ⇌ H+ + 10-Formyltetrahydrofolate in the cytosol. 5,10-Methenyltetrahydrofolate 5-hydrolase(decyclizing) (EC 3.5.4.9), encoded by AEB11570.1.
- N-Formyl-GAR + 2 H+ + Tetrahydrofolate ⇌ GAR + H2O + 5-10-Methenyltetrahydrofolate in the cytosol. rxn03005 (EC 2.1.2.2), encoded by AEB12301.1.
- H2O + 5-10-Methenyltetrahydrofolate ⇌ H+ + 5-Formyltetrahydrofolate in the cytosol. S-Aminomethyldihydrolipoylprotein:(6S)-tetrahydrofolate aminomethyltransferase (ammonia-forming) (EC 2.1.2.10), encoded by AEB11234.1.
- 5-Formyltetrahydrofolate + ATP → ADP + Phosphate + 5-10-Methenyltetrahydrofolate in the cytosol. 5-Formyltetrahydrofolate cyclo-ligase (ADP-forming) (EC 6.3.3.2), encoded by AEB11498.1.
- NADPH + H+ + Dihydrofolate → NADP + Tetrahydrofolate in the cytosol. 5,6,7,8-Tetrahydrofolate:NADP+ oxidoreductase (EC 1.5.1.3), no gene assigned.